D-glucosaminate degradation in an organism or community that the file does not name
Subsystem of filtered-Reactions.tbl (DriesClose/Validation-PaRMMoSaHN), a genome-scale metabolic model of an organism or community that the file does not name. It holds 3 reactions and 1 gene.

1. 2-dehydro-3-deoxy-D-galactonate-6-phosphate D-glyceraldehyde-3-phosphate-lyase (pyruvate-forming) (rxn00783_c0), EC 4.1.2.55, 4.1.2.14
   2-Dehydro-3-deoxy-D-galactonate 6-phosphate <-> Pyruvate + Glyceraldehyde3-phosphate  (cytosol)

2. 2-dehydro-3-deoxy-D-gluconate-6-phosphate D-glyceraldehyde-3-phosphate-lyase (rxn03884_c0), EC 4.1.2.55, 4.1.2.14
   2-Keto-3-deoxy-6-phosphogluconate <-> Pyruvate + Glyceraldehyde3-phosphate  (cytosol)

3. D-4-Hydroxy-2-oxoglutarate glyoxylate-lyase (rxn15044_c0), EC 4.1.2.55, 4.1.2.14
   (2R)-2-hydroxy-4-oxopentanedioate <-> Pyruvate + Glyoxalate  (cytosol)
   Genes: EABAIN_03340